A KEGG organism pathway
Organism: Desulfonema limicola (Prokaryotes > Bacteria > Thermodesulfobacteriota > Desulfonema) (part 1 of 2)
The steps and any description are KEGG's general ones. This genome's genes are matched to them by orthology.

Reaction sequence 1
(1) L-Glutamine => Carbamoyl phosphate. 2 ATP + L-Glutamine + HCO3- + H2O <=> 2 ADP + Orthophosphate + L-Glutamate + Carbamoyl phosphate (R00575, EC 6.3.5.5). Catalysed by carbamoyl-phosphate synthase large subunit: carB1 (dnl_24590), carB2 (dnl_58510); carbamoyl-phosphate synthase small subunit: carA (dnl_58560).
(2) Carbamoyl phosphate => N-Carbamoyl-L-aspartate. Carbamoyl phosphate + L-Aspartate <=> Orthophosphate + N-Carbamoyl-L-aspartate (R01397, EC 2.1.3.2). Catalysed by aspartate carbamoyltransferase catalytic subunit: pyrB (dnl_42780); aspartate carbamoyltransferase regulatory subunit: dnl_47560.
(3) N-Carbamoyl-L-aspartate => (S)-Dihydroorotate. (S)-Dihydroorotate + H2O <=> N-Carbamoyl-L-aspartate (R01993, EC 3.5.2.3). Catalysed by dihydroorotase: dnl_42770.
(4) (S)-Dihydroorotate => Orotate. (S)-Dihydroorotate + NAD+ <=> Orotate + H+ + NADH (R01869, EC 1.3.1.14). Catalysed by dihydroorotate dehydrogenase electron transfer subunit: pyrK (dnl_00760); dihydroorotate dehydrogenase (NAD+) catalytic subunit: pyrD (dnl_45090).
(5) Orotate + 5-Phospho-alpha-D-ribose 1-diphosphate => Orotidine 5'-phosphate. Orotidine 5'-phosphate + Diphosphate <=> Orotate + 5-Phospho-alpha-D-ribose 1-diphosphate (R01870, EC 2.4.2.10). Catalysed by orotate phosphoribosyltransferase: pyrE (dnl_04030).
(6) Orotidine 5'-phosphate => UMP. Orotidine 5'-phosphate <=> UMP + CO2 (R00965, EC 4.1.1.23). Catalysed by orotidine-5'-phosphate decarboxylase: pyrF (dnl_48420).

Reaction sequence 2
(1) Chorismate => 3-[(1-Carboxyvinyl)oxy]benzoate. Chorismate <=> 3-[(1-Carboxyvinyl)oxy]benzoate + H2O (R10666, EC 4.2.1.151). Catalysed by chorismate dehydratase: dnl_08260.
(2) 3-[(1-Carboxyvinyl)oxy]benzoate => 6-Amino-6-deoxyfutalosine. S-Adenosyl-L-methionine + 3-[(1-Carboxyvinyl)oxy]benzoate + H2O <=> 6-Amino-6-deoxyfutalosine + L-Methionine + HCO3- (R10667, EC 2.5.1.120). Catalysed by aminodeoxyfutalosine synthase: cofH1 (dnl_08230).
(3) 6-Amino-6-deoxyfutalosine => Futalosine. 6-Amino-6-deoxyfutalosine + H2O <=> Futalosine + Ammonia (R10695, EC 3.5.4.40). Catalysed by aminodeoxyfutalosine deaminase: dnl_08250.
(4) Futalosine => Dehypoxanthine futalosine. Futalosine + H2O <=> Dehypoxanthine futalosine + Hypoxanthine (R08587, EC 3.2.2.26). Catalysed by futalosine hydrolase: mqnB (dnl_58580).
(5) Dehypoxanthine futalosine => Cyclic dehypoxanthine futalosine. Dehypoxanthine futalosine + S-Adenosyl-L-methionine <=> Cyclic dehypoxanthine futalosine + 5'-Deoxyadenosine + L-Methionine (R08588, EC 1.21.98.1). Catalysed by cyclic dehypoxanthinyl futalosine synthase: cofH2 (dnl_08240).
(6) Cyclic dehypoxanthine futalosine => 1,4-Dihydroxy-6-naphthoate. Cyclic dehypoxanthine futalosine <=> 1,4-Dihydroxy-6-naphthoate + Glycerone (R08589, EC 4.1.99.29). Catalysed by 5,8-dihydroxy-2-naphthoate synthase: dnl_58570.

Reaction sequence 3
(1) UMP <=> UDP. ATP + UMP <=> ADP + UDP (R00158, EC 2.7.4.22). Catalysed by uridylate kinase: pyrH (dnl_48760).
(2) UDP <=> UTP. ATP + UDP <=> ADP + UTP (R00156, EC 2.7.4.6). Catalysed by nucleoside-diphosphate kinase: dnl_61050.
(3) UTP => CTP. ATP + UTP + Ammonia <=> ADP + Orthophosphate + CTP (R00571, EC 6.3.4.2). Catalysed by CTP synthase: pyrG (dnl_40700). Alternatively: ATP + UTP + L-Glutamine + H2O <=> ADP + Orthophosphate + CTP + L-Glutamate (R00573, EC 6.3.4.2). Catalysed by CTP synthase: pyrG.
(4) CTP <=> CDP. ATP + CDP <=> ADP + CTP (R00570, EC 2.7.4.6). Catalysed by nucleoside-diphosphate kinase: dnl_61050.

Reaction sequence 4
(1) L-Aspartate => Iminoaspartate. L-Aspartate + Oxygen <=> Iminoaspartate + Hydrogen peroxide (R00481, EC 1.4.3.16). Catalysed by L-aspartate oxidase: nadB (dnl_03990).
(2) Iminoaspartate => Quinolinate. Quinolinate + 2 H2O + Orthophosphate <=> Iminoaspartate + Glycerone phosphate (R04292, EC 2.5.1.72). Catalysed by quinolinate synthase: nadA (dnl_41780).
(3) Quinolinate => Nicotinate D-ribonucleotide. Nicotinate D-ribonucleotide + Diphosphate + CO2 <=> Quinolinate + 5-Phospho-alpha-D-ribose 1-diphosphate (R03348, EC 2.4.2.19). Catalysed by nicotinate-nucleotide pyrophosphorylase (carboxylating): nadC (dnl_60940).
(4) Nicotinate D-ribonucleotide => Deamino-NAD+. ATP + Nicotinate D-ribonucleotide <=> Diphosphate + Deamino-NAD+ (R03005, EC 2.7.7.18). Catalysed by nicotinate-nucleotide adenylyltransferase: nadD (dnl_34590).
(5) Deamino-NAD+ => NAD+. ATP + Deamino-NAD+ + L-Glutamine + H2O <=> AMP + Diphosphate + NAD+ + L-Glutamate (R00257, EC 6.3.5.1). Catalysed by NAD+ synthase (glutamine-hydrolysing): nadE (dnl_02570).

Reaction sequence 5
(1) Pantothenate => D-4'-Phosphopantothenate. ATP + Pantothenate <=> ADP + D-4'-Phosphopantothenate (R03018, EC 2.7.1.33). Catalysed by type III pantothenate kinase: coaX (dnl_05640).
(2) D-4'-Phosphopantothenate => (R)-4'-Phosphopantothenoyl-L-cysteine. CTP + D-4'-Phosphopantothenate + L-Cysteine <=> CMP + Diphosphate + (R)-4'-Phosphopantothenoyl-L-cysteine (R04231, EC 6.3.2.5). Catalysed by phosphopantothenoylcysteine decarboxylase / phosphopantothenate---cysteine ligase: CoaBC (dnl_25830).
(3) (R)-4'-Phosphopantothenoyl-L-cysteine => Pantetheine 4'-phosphate. (R)-4'-Phosphopantothenoyl-L-cysteine <=> Pantetheine 4'-phosphate + CO2 (R03269, EC 4.1.1.36). Catalysed by phosphopantothenoylcysteine decarboxylase / phosphopantothenate---cysteine ligase: CoaBC.
(4) Pantetheine 4'-phosphate => Dephospho-CoA. ATP + Pantetheine 4'-phosphate <=> Diphosphate + Dephospho-CoA (R03035, EC 2.7.7.3). Catalysed by pantetheine-phosphate adenylyltransferase: coaD (dnl_53690).
(5) Dephospho-CoA => CoA. ATP + Dephospho-CoA <=> ADP + CoA (R00130, EC 2.7.1.24). Catalysed by dephospho-CoA kinase: coaE (dnl_18360).

Reaction sequence 6
(1) IMP => N6-(1,2-Dicarboxyethyl)-AMP. GTP + IMP + L-Aspartate <=> GDP + Orthophosphate + N6-(1,2-Dicarboxyethyl)-AMP (R01135, EC 6.3.4.4). Catalysed by adenylosuccinate synthase: purA (dnl_34980).
(2) N6-(1,2-Dicarboxyethyl)-AMP => AMP. N6-(1,2-Dicarboxyethyl)-AMP <=> Fumarate + AMP (R01083, EC 4.3.2.2). Catalysed by adenylosuccinate lyase: purB (dnl_38360).
(3) AMP => ADP. ATP + AMP <=> 2 ADP (R00127, EC 2.7.4.3). Catalysed by adenylate kinase: adk (dnl_48830).
(4) ADP => ATP. ATP + NDP <=> ADP + Nucleoside triphosphate (R00331, EC 2.7.4.6). Catalysed by nucleoside-diphosphate kinase: dnl_61050.

Reaction sequence 7
(1) Tetrahydrofolate => 5,10-Methylenetetrahydrofolate. 5,10-Methylenetetrahydrofolate + Glycine + H2O <=> Tetrahydrofolate + L-Serine (R00945, EC 2.1.2.1). Catalysed by glycine hydroxymethyltransferase: glyA (dnl_17650).
(2) 5,10-Methylenetetrahydrofolate <=> 5,10-Methenyltetrahydrofolate. 5,10-Methylenetetrahydrofolate + NADP+ <=> 5,10-Methenyltetrahydrofolate + NADPH (R01220, EC 1.5.1.5). Catalysed by methylenetetrahydrofolate dehydrogenase (NADP+) / methenyltetrahydrofolate cyclohydrolase / formyltetrahydrofolate synthetase: fhs (dnl_37200); methylenetetrahydrofolate dehydrogenase (NADP+) / methenyltetrahydrofolate cyclohydrolase: folD (dnl_39080).
(3) 5,10-Methenyltetrahydrofolate <=> 10-Formyltetrahydrofolate. 5,10-Methenyltetrahydrofolate + H2O <=> 10-Formyltetrahydrofolate + H+ (R01655, EC 3.5.4.9). Catalysed by methylenetetrahydrofolate dehydrogenase (NADP+) / methenyltetrahydrofolate cyclohydrolase / formyltetrahydrofolate synthetase: fhs; methylenetetrahydrofolate dehydrogenase (NADP+) / methenyltetrahydrofolate cyclohydrolase: folD.
(4) 10-Formyltetrahydrofolate => Tetrahydrofolate. Tetrahydrofolate + Formate + ATP <=> ADP + Orthophosphate + 10-Formyltetrahydrofolate (R00943, EC 6.3.4.3). Catalysed by methylenetetrahydrofolate dehydrogenase (NADP+) / methenyltetrahydrofolate cyclohydrolase / formyltetrahydrofolate synthetase: fhs.

Reaction sequence 8
(1) Siroheme => 12,18-Didecarboxysiroheme. Siroheme <=> 12,18-Didecarboxysiroheme + 2 CO2 (R12000, EC 4.1.1.111). Catalysed by siroheme decarboxylase: dnl_04740, dnl_52340.
(2) 12,18-Didecarboxysiroheme <=> Fe-coproporphyrin III (R12001). Catalysed by Fe-coproporphyrin III synthase: dnl_52830, dnl_58490.
(3) Fe-coproporphyrin III => Heme. Fe-coproporphyrin III + 2 S-Adenosyl-L-methionine <=> Heme + 2 CO2 + 2 5'-Deoxyadenosine + 2 L-Methionine (R12002, EC 1.3.98.6). Catalysed by AdoMet-dependent heme synthase: pqqE (dnl_52850).

Reaction sequence 9 (genes listed for only part of it)
(1) Uroporphyrinogen III => Precorrin 2. 2 S-Adenosyl-L-methionine + Uroporphyrinogen III <=> 2 S-Adenosyl-L-homocysteine + Precorrin 2 (R03194, EC 2.1.1.107). Catalysed by uroporphyrinogen III methyltransferase / synthase: hemD (dnl_63890).
(2) Precorrin 2 => Sirohydrochlorin. Precorrin 2 + NAD+ <=> Sirohydrochlorin + NADH + H+ (R03947, EC 1.3.1.76). Catalysed by precorrin-2 dehydrogenase: dnl_03920.
(3) Sirohydrochlorin => Cobalt-sirohydrochlorin. Sirohydrochlorin + Cobalt ion <=> Cobalt-sirohydrochlorin + 2 H+ (R05807, EC 4.99.1.3). Catalysed by sirohydrochlorin cobaltochelatase: dnl_47980, dnl_54350.
(4) Cobalt-sirohydrochlorin => Cobalt-factor III. Cobalt-sirohydrochlorin + S-Adenosyl-L-methionine <=> Cobalt-factor III + S-Adenosyl-L-homocysteine (R05808, EC 2.1.1.151). Catalysed by precorrin-2/cobalt-factor-2 C20-methyltransferase: cbiL (dnl_54520).
(5) Cobalt-factor III => Cobalt-precorrin 4. S-Adenosyl-L-methionine + Cobalt-factor III + Reduced acceptor <=> S-Adenosyl-L-homocysteine + Cobalt-precorrin 4 + Acceptor (R11580, EC 2.1.1.272). Catalysed by precorrin-3B C17-methyltransferase / cobalt-factor III methyltransferase: cobJ (dnl_54640).
(6) Cobalt-precorrin 4 => Cobalt-precorrin 5A. Cobalt-precorrin 4 + S-Adenosyl-L-methionine <=> Cobalt-precorrin 5A + S-Adenosyl-L-homocysteine (R05810, EC 2.1.1.271). Catalysed by precorrin-4/cobalt-precorrin-4 C11-methyltransferase: cobM (dnl_34800).
(7) Cobalt-precorrin 5A => Cobalt-precorrin 5B. Cobalt-precorrin 5A + H2O <=> Cobalt-precorrin 5B + Acetaldehyde (R07772, EC 3.7.1.12). Catalysed by cobalt-precorrin 5A hydrolase: dnl_54590.
(8) Cobalt-precorrin 5B => Cobalt-precorrin 6. Cobalt-precorrin 5B + S-Adenosyl-L-methionine <=> Cobalt-precorrin 6 + S-Adenosyl-L-homocysteine (R07773, EC 2.1.1.195). Catalysed by cobalt-precorrin-5B (C1)-methyltransferase: cbiD (dnl_54530).
(9) Cobalt-precorrin 6 => Cobalt-dihydro-precorrin 6. Reaction R05812. No gene is listed for this step.
(10) Cobalt-dihydro-precorrin 6 => Cobalt-precorrin 7. Cobalt-dihydro-precorrin 6 + S-Adenosyl-L-methionine <=> Cobalt-precorrin 7 + S-Adenosyl-L-homocysteine + CO2 (R07774, EC 2.1.1.196). Catalysed by precorrin-6B C5,15-methyltransferase / cobalt-precorrin-6B C5,C15-methyltransferase: cbiET (dnl_54540).
(11) Cobalt-precorrin 7 => Cobalt-precorrin 8. Cobalt-precorrin 7 + S-Adenosyl-L-methionine <=> Cobalt-precorrin 8 + S-Adenosyl-L-homocysteine (R07775, EC 2.1.1.289). Catalysed by precorrin-6B C5,15-methyltransferase / cobalt-precorrin-6B C5,C15-methyltransferase: cbiET.
(12) Cobalt-precorrin 8 <=> Cobyrinate (R05814, EC 5.4.99.60). Catalysed by precorrin-8X/cobalt-precorrin-8 methylmutase: cbiC (dnl_54510).
(13) Cobyrinate => Cob(II)yrinate a,c diamide. Cobyrinate + 2 L-Glutamine + 2 ATP + 2 H2O <=> Cob(II)yrinate a,c diamide + 2 L-Glutamate + 2 ADP + 2 Orthophosphate (R05815, EC 6.3.5.11). Catalysed by cobyrinic acid a,c-diamide synthase: cobB2 (dnl_18190), cobB3 (dnl_18200), cbiA (dnl_54500).

Reaction sequence 10 (genes listed for only part of it)
(1) Cob(II)yrinate a,c diamide => Adenosyl cobyrinate a,c diamide. 2 ATP + 2 Cob(II)yrinate a,c diamide + [Reduced NADPH---hemoprotein reductase] <=> 2 Triphosphate + 2 Adenosyl cobyrinate a,c diamide + [Oxidized NADPH---hemoprotein reductase] (R12184, EC 2.5.1.17). Catalysed by cob(I)alamin adenosyltransferase: cobO (dnl_05960).
(2) Adenosyl cobyrinate a,c diamide => Adenosyl cobyrinate hexaamide. Adenosyl cobyrinate a,c diamide + 4 L-Glutamine + 4 ATP + 4 H2O <=> Adenosyl cobyrinate hexaamide + 4 L-Glutamate + 4 Orthophosphate + 4 ADP (R05225, EC 6.3.5.10). Catalysed by adenosylcobyric acid synthase: cobQ (dnl_54670).
(3) Adenosyl cobyrinate hexaamide => Adenosyl cobinamide. ATP + Adenosyl cobyrinate hexaamide + (R)-1-Aminopropan-2-ol <=> ADP + Orthophosphate + Adenosyl cobinamide (R07302, EC 6.3.1.10). Catalysed by adenosylcobinamide-phosphate synthase: cobD (dnl_48350).
(4) Adenosyl cobinamide => Adenosyl cobinamide phosphate. Adenosyl cobinamide + ATP <=> Adenosyl cobinamide phosphate + ADP (R05221, EC 2.7.1.156). Catalysed by adenosylcobinamide kinase / adenosylcobinamide-phosphate guanylyltransferase: cobU (dnl_27650). Alternatively: Adenosyl cobinamide + GTP <=> Adenosyl cobinamide phosphate + GDP (R06558, EC 2.7.1.156). Catalysed by adenosylcobinamide kinase / adenosylcobinamide-phosphate guanylyltransferase: cobU.
- Alternative to steps 3-4: Adenosyl cobyrinate hexaamide => Adenosyl cobinamide phosphate. Adenosyl cobyrinate hexaamide + D-1-Aminopropan-2-ol O-phosphate + ATP <=> Adenosyl cobinamide phosphate + ADP + Orthophosphate (R06529, EC 6.3.1.10). Catalysed by adenosylcobinamide-phosphate synthase: cobD.
(5) Adenosyl cobinamide phosphate => Adenosine-GDP-cobinamide. Adenosyl cobinamide phosphate + GTP <=> Adenosine-GDP-cobinamide + Diphosphate (R05222, EC 2.7.7.62). Catalysed by adenosylcobinamide kinase / adenosylcobinamide-phosphate guanylyltransferase: cobU.
(6) New starting compound: Dimethylbenzimidazole => N1-(5-Phospho-alpha-D-ribosyl)-5,6-dimethylbenzimidazole. Nicotinate D-ribonucleotide + Dimethylbenzimidazole <=> Nicotinate + N1-(5-Phospho-alpha-D-ribosyl)-5,6-dimethylbenzimidazole + H+ (R04148, EC 2.4.2.21). Catalysed by nicotinate-nucleotide--dimethylbenzimidazole phosphoribosyltransferase: cobT (dnl_04710).
(7) N1-(5-Phospho-alpha-D-ribosyl)-5,6-dimethylbenzimidazole => alpha-Ribazole. Reaction R04594. No gene is listed for this step.
(8) Adenosine-GDP-cobinamide + alpha-Ribazole => Cobamide coenzyme. Cobamide coenzyme + GMP <=> Adenosine-GDP-cobinamide + alpha-Ribazole (R05223, EC 2.7.8.26). Catalysed by adenosylcobinamide-GDP ribazoletransferase: cobS (dnl_27640).

Reaction sequence 11 (genes listed for only part of it)
(1) GTP => 2,5-Diamino-6-(5-phospho-D-ribosylamino)pyrimidin-4(3H)-one. GTP + 4 H2O <=> Formate + 2,5-Diamino-6-(5-phospho-D-ribosylamino)pyrimidin-4(3H)-one + 2 Orthophosphate (R00425, EC 3.5.4.25). Catalysed by 3,4-dihydroxy 2-butanone 4-phosphate synthase / GTP cyclohydrolase II: ribBA (dnl_17700).
(2) 2,5-Diamino-6-(5-phospho-D-ribosylamino)pyrimidin-4(3H)-one => 5-Amino-6-(5'-phosphoribosylamino)uracil. 2,5-Diamino-6-(5-phospho-D-ribosylamino)pyrimidin-4(3H)-one + H2O <=> 5-Amino-6-(5'-phosphoribosylamino)uracil + Ammonia (R03459, EC 3.5.4.26). Catalysed by diaminohydroxyphosphoribosylaminopyrimidine deaminase / 5-amino-6-(5-phosphoribosylamino)uracil reductase: ribD (dnl_17680).
(3) 5-Amino-6-(5'-phosphoribosylamino)uracil => 5-Amino-6-(5'-phospho-D-ribitylamino)uracil. 5-Amino-6-(5'-phospho-D-ribitylamino)uracil + NADP+ <=> 5-Amino-6-(5'-phosphoribosylamino)uracil + NADPH + H+ (R03458, EC 1.1.1.193). Catalysed by diaminohydroxyphosphoribosylaminopyrimidine deaminase / 5-amino-6-(5-phosphoribosylamino)uracil reductase: ribD.
(4) 5-Amino-6-(5'-phospho-D-ribitylamino)uracil => 5-Amino-6-(1-D-ribitylamino)uracil. Reaction R07280. No gene is listed for this step.
(5) New starting compound: D-Ribulose 5-phosphate => L-3,4-Dihydroxybutan-2-one 4-phosphate. D-Ribulose 5-phosphate <=> L-3,4-Dihydroxybutan-2-one 4-phosphate + Formate (R07281, EC 4.1.99.12). Catalysed by 3,4-dihydroxy 2-butanone 4-phosphate synthase / GTP cyclohydrolase II: ribBA.
(6) 5-Amino-6-(1-D-ribitylamino)uracil + L-3,4-Dihydroxybutan-2-one 4-phosphate => 6,7-Dimethyl-8-(D-ribityl)lumazine. 5-Amino-6-(1-D-ribitylamino)uracil + L-3,4-Dihydroxybutan-2-one 4-phosphate <=> 6,7-Dimethyl-8-(D-ribityl)lumazine + 2 H2O + Orthophosphate (R04457, EC 2.5.1.78). Catalysed by 6,7-dimethyl-8-ribityllumazine synthase: ribH (dnl_17710).
(7) 6,7-Dimethyl-8-(D-ribityl)lumazine => Riboflavin. 2 6,7-Dimethyl-8-(D-ribityl)lumazine <=> Riboflavin + 5-Amino-6-(1-D-ribitylamino)uracil (R00066, EC 2.5.1.9). Catalysed by riboflavin synthase: ribE (dnl_17690).
(8) Riboflavin => FMN. ATP + Riboflavin <=> ADP + FMN (R00549, EC 2.7.1.26). Catalysed by riboflavin kinase / FMN adenylyltransferase: ribF (dnl_19640).
(9) FMN => FAD. ATP + FMN <=> Diphosphate + FAD (R00161, EC 2.7.7.2). Catalysed by riboflavin kinase / FMN adenylyltransferase: ribF.

Reaction sequence 12 (genes listed for only part of it)
(1) L-Glutamate => L-Glutamyl-tRNA(Glu). tRNA(Glu) + L-Glutamate + ATP <=> L-Glutamyl-tRNA(Glu) + Diphosphate + AMP (R05578, EC 6.1.1.17). Catalysed by glutamyl-tRNA synthetase: gltX (dnl_35050).
(2) L-Glutamyl-tRNA(Glu) => (S)-4-Amino-5-oxopentanoate. L-Glutamyl-tRNA(Glu) + NADPH + H+ <=> (S)-4-Amino-5-oxopentanoate + tRNA(Glu) + NADP+ (R04109, EC 1.2.1.70). Catalysed by glutamyl-tRNA reductase: hemA (dnl_03940).
(3) (S)-4-Amino-5-oxopentanoate => 5-Aminolevulinate. 5-Aminolevulinate <=> (S)-4-Amino-5-oxopentanoate (R02272, EC 5.4.3.8). Catalysed by glutamate-1-semialdehyde 2,1-aminomutase: hemL (dnl_11330).
(4) 5-Aminolevulinate => Porphobilinogen. 2 5-Aminolevulinate <=> Porphobilinogen + 2 H2O (R00036, EC 4.2.1.24). Catalysed by porphobilinogen synthase: hemB (dnl_52840).
(5) Porphobilinogen => Hydroxymethylbilane. 4 Porphobilinogen + H2O <=> Hydroxymethylbilane + 4 Ammonia (R00084, EC 2.5.1.61). Catalysed by hydroxymethylbilane synthase: hemC (dnl_63880).
(6) Hydroxymethylbilane => Uroporphyrinogen III. Hydroxymethylbilane <=> Uroporphyrinogen III + H2O (R03165, EC 4.2.1.75). Catalysed by uroporphyrinogen III methyltransferase / synthase: hemD.
(7) Uroporphyrinogen III => Coproporphyrinogen III. Uroporphyrinogen III <=> Coproporphyrinogen III + 4 CO2 (R03197, EC 4.1.1.37). Catalysed by uroporphyrinogen decarboxylase: dnl_43690.
(8) Coproporphyrinogen III => Protoporphyrinogen IX. Reaction R03220 or R06895. No gene is listed for this step.
(9) Protoporphyrinogen IX => Protoporphyrin. Reaction R03222 or R09489 or R12605. No gene is listed for this step.
(10) Protoporphyrin => Heme. Reaction R00310. No gene is listed for this step.

Reaction sequence 13 (genes listed for only part of it)
(1) Uroporphyrinogen III => Precorrin 2. Reaction R03194 (hemD), as in step 1 of reaction sequence 9.
(2) Precorrin 2 => Precorrin 3A. S-Adenosyl-L-methionine + Precorrin 2 <=> S-Adenosyl-L-homocysteine + Precorrin 3A + H+ (R03948, EC 2.1.1.130). Catalysed by precorrin-2/cobalt-factor-2 C20-methyltransferase: cbiL.
(3) Precorrin 3A => Precorrin 3B. Reaction R05217. No gene is listed for this step.
(4) Precorrin 3B => Precorrin 4. S-Adenosyl-L-methionine + Precorrin 3B <=> S-Adenosyl-L-homocysteine + Precorrin 4 (R05180, EC 2.1.1.131). Catalysed by precorrin-3B C17-methyltransferase / cobalt-factor III methyltransferase: cobJ.
(5) Precorrin 4 => Precorrin 5. S-Adenosyl-L-methionine + Precorrin 4 <=> S-Adenosyl-L-homocysteine + Precorrin 5 (R05181, EC 2.1.1.133). Catalysed by precorrin-4/cobalt-precorrin-4 C11-methyltransferase: cobM.
(6) Precorrin 5 => Precorrin 6X. Reaction R05219. No gene is listed for this step.

Name of this pathway: Biosynthesis of cofactors - Desulfonema limicola
KEGG pathway dli01240
Class: Pathway map
